A KEGG organism pathway
Organism: Arthrobacter alpinus R3.8 (Prokaryotes > Bacteria > Actinomycetota > Arthrobacter)
Derived from the reference map by orthology, which does not show that the pathway is active here.

## Genes
- AOC05_00520: hypothetical protein [K01186; EC 3.2.1.18]
- AOC05_14270: exo-alpha-sialidase [K01186; EC 3.2.1.18]
- AOC05_14725: alpha-mannosidase [K01191; EC 3.2.1.24]
- AOC05_18350: alpha-L-fucosidase [K01206; EC 3.2.1.51]

Name of this pathway: Other glycan degradation - Arthrobacter alpinus R3.8
KEGG pathway aaq00511
Class: Metabolism > Glycan biosynthesis and metabolism
